One subsystem of Path2Models BMID000000142490, a genome-scale metabolic model of Escherichia coli O7:K1 str. CE10: 23 reactions and 26 genes.
The model assigns no subsystems; reactions are grouped by the KEGG pathway of their KEGG reaction, so a group may be only a fragment of its pathway. Arrows are two-way because the pipeline did not curate directions.

- H(+) + phosphate + L-selenocysteinyl-tRNA(Sec) <=> selenophosphate + L-seryl-tRNA(Sec) in the intracellular. selenophosphate:L-seryl-tRNASec selenium transferase (EC 2.9.1.1), encoded by CE10_4151.
- H(+) + ATP + L-serine + tRNA(Sec) <=> diphosphate(3-) + AMP + L-seryl-tRNA(Sec) in the intracellular. L-serine:tRNASec ligase (AMP-forming) (EC 6.1.1.11), encoded by CE10_0919.
- ATP + L-glutamate + tRNA(Glu) <=> diphosphate(3-) + AMP + L-glutamyl-tRNA(Glu) in the intracellular. L-glutamate:tRNA(Glu) ligase (AMP-forming) (EC 6.1.1.17, 6.1.1.24), encoded by CE10_2781.
- H(+) + diphosphate(3-) + AMP + L-isoleucyl-tRNA(Ile) <=> L-isoleucine zwitterion + ATP + tRNA(Ile) in the intracellular. L-Isoleucine:tRNA(Ile) ligase (AMP-forming) (EC 6.1.1.5), encoded by CE10_0027.
- H(+) + diphosphate(3-) + AMP + Asn-tRNA(Asn) <=> L-asparagine zwitterion + ATP + tRNA(Asn) in the intracellular. L-Asparagine:tRNA(Asn) ligase (AMP-forming) (EC 6.1.1.22), encoded by CE10_0958.
- H(+) + diphosphate(3-) + AMP + L-histidyl-tRNA(His) <=> L-histidine zwitterion + ATP + tRNA(His) in the intracellular. L-Histidine:tRNA(His) ligase (AMP-forming) (EC 6.1.1.21), encoded by CE10_2944.
- H(+) + diphosphate(3-) + AMP + L-phenylalanyl-tRNA(Phe) <=> ATP + tRNA(Phe) + L-phenylalanine in the intracellular. L-Phenylalanine:tRNA(Ala) ligase (AMP-forming) (EC 6.1.1.20), encoded by CE10_1993 or CE10_1994.
- 2 H(+) + diphosphate(3-) + AMP + Arg-tRNA(Arg) <=> ATP + L-argininium(1+) + tRNA(Arg) in the intracellular. L-Arginine:tRNA(Arg) ligase (AMP-forming) (EC 6.1.1.19), encoded by CE10_2162.
- H(+) + diphosphate(3-) + AMP + Gln-tRNA(Gln) <=> ATP + L-glutamine zwitterion + tRNA(Gln) in the intracellular. L-Glutamine:tRNA(Gln) ligase (AMP-forming) (EC 6.1.1.18), encoded by CE10_0670.
- H(+) + ATP + L-cysteine zwitterion + tRNA(Cys) <=> diphosphate(3-) + AMP + L-cysteinyl-tRNA(Cys) in the intracellular. L-Cysteine:tRNA(Cys) ligase (AMP-forming) (EC 6.1.1.16), encoded by CE10_0500.
- H(+) + diphosphate(3-) + AMP + glycyl-tRNA(Gly) <=> glycine + ATP + tRNA(Gly) in the intracellular. glycine:tRNA(Gly) ligase (AMP-forming) (EC 6.1.1.14), encoded by CE10_4112 or CE10_4113.
- ATP + L-aspartate(1-) + tRNA(Asp) <=> diphosphate(3-) + AMP + L-aspartyl-tRNA(Asn) in the intracellular. L-Aspartate:tRNA(Asp) ligase (AMP-forming) (EC 6.1.1.12, 6.1.1.23), encoded by CE10_2152.
- H(+) + diphosphate(3-) + AMP + L-seryl-tRNA(Ser) <=> ATP + L-serine + tRNA(Ser) in the intracellular. L-Serine:tRNA(Ser) ligase (AMP-forming) (EC 6.1.1.11), encoded by CE10_0919.
- H(+) + diphosphate(3-) + AMP + Met-tRNA(Met) <=> ATP + L-methionine zwitterion + tRNA(Met) in the intracellular. L-Methionine:tRNAMet ligase (AMP-forming) (EC 6.1.1.10), encoded by CE10_2428.
- H(+) + diphosphate(3-) + AMP + L-valyl-tRNA(Val) <=> L-valine zwitterion + ATP + tRNA(Val) in the intracellular. L-Valine:tRNAVal ligase (AMP-forming) (EC 6.1.1.9), encoded by CE10_5003.
- H(+) + diphosphate(3-) + AMP + Ala-tRNA(Ala) <=> ATP + L-alanine zwitterion + tRNA(Ala) in the intracellular. L-Alanine:tRNA(Ala) ligase (AMP-forming) (EC 6.1.1.7), encoded by CE10_3120.
- H(+) + ATP + L-lysinium(1+) + MNXM95609 <=> diphosphate(3-) + AMP + L-lysyl-tRNA(Lys) in the intracellular. L-Lysine:tRNALys ligase (AMP-forming) (EC 6.1.1.6), encoded by CE10_3329 or CE10_4848 or CE10_4896.
- H(+) + diphosphate(3-) + AMP + Leu-tRNA(Leu) <=> L-leucine zwitterion + ATP + tRNA(Leu) in the intracellular. L-Leucine:tRNA(Leu) ligase (AMP-forming) (EC 6.1.1.4), encoded by CE10_0640.
- H(+) + diphosphate(3-) + AMP + L-threonyl-tRNA(Thr) <=> L-threonine zwitterion + ATP + tRNA(Thr) in the intracellular. L-Threonine:tRNA(Thr) ligase (AMP-forming) (EC 6.1.1.3), encoded by CE10_1998.
- H(+) + diphosphate(3-) + AMP + L-tryptophyl-tRNA(Trp) <=> ATP + tRNA(Trp) + L-tryptophan zwitterion in the intracellular. L-Tryptophan -tRNA(Trp) ligase (AMP-forming) (EC 6.1.1.2), encoded by CE10_3901.
- H(+) + diphosphate(3-) + AMP + L-tyrosyl-tRNA(Tyr) <=> ATP + L-tyrosine zwitterion + tRNA(Tyr) in the intracellular. L-Tyrosine:tRNA(Tyr) ligase (AMP-forming) (EC 6.1.1.1), encoded by CE10_1910.
- H(+) + diphosphate(3-) + AMP + L-prolyl-tRNA(Pro) <=> L-proline + ATP + tRNA(Pro) in the intracellular. L-proline:tRNA(Pro) ligase (AMP-forming) (EC 6.1.1.15), encoded by CE10_0199.
- (6S)-5,6,7,8-tetrahydrofolate + N-formylmethionyl-tRNA(fMet) <=> 10-formyltetrahydrofolate(2-) + Met-tRNA(Met) in the intracellular. 10-Formyltetrahydrofolate:L-methionyl-tRNA N-formyltransferase (EC 2.1.2.9), encoded by CE10_3823.

Genes: CE10_4151, CE10_3823, CE10_2781, CE10_0027, CE10_0958, CE10_2944, CE10_1993, CE10_1994, CE10_2162, CE10_0670, CE10_0500, CE10_4112, CE10_4113, CE10_2152, CE10_0919, CE10_2428, CE10_5003, CE10_3120, CE10_3329, CE10_4848, CE10_4896, CE10_0640, CE10_1998, CE10_3901, CE10_1910, CE10_0199

Subsystem: Aminoacyl-tRNA biosynthesis